Teichoic acid biosynthesis - Burkholderia multivorans ATCC BAA-247
KEGG pathway bmul00552
Organism: Burkholderia multivorans ATCC BAA-247 (Prokaryotes > Bacteria > Betaproteobacteria > Burkholderia)
Genes are placed on KEGG's reference pathway by orthology. The organism may not use every step.
Class: Metabolism > Glycan biosynthesis and metabolism

Reactions
di-trans,poly-cis-Undecaprenyl diphosphate => di-trans,poly-cis-Undecaprenyl phosphate. di-trans,poly-cis-Undecaprenyl diphosphate + H2O <=> di-trans,poly-cis-Undecaprenyl phosphate + Orthophosphate (R05627, EC 3.6.1.27). Catalysed by undecaprenyl-diphosphatase: NP80_1426, uppP (NP80_923); undecaprenyl-diphosphatase: NP80_3408.
